A KEGG organism pathway
Organism: Kosakonia oryzendophytica (Prokaryotes > Bacteria > Enterobacteria > Kosakonia)
Derived from the reference map by orthology, which does not show that the pathway is active here.
Only part of this genome's gene assignments is listed here.

Reaction sequence 1:
(1) Acetyl-[acyl-carrier protein] + Malonyl-[acyl-carrier protein] => Acetoacetyl-[acp]. Acetyl-[acyl-carrier protein] + Malonyl-[acyl-carrier protein] <=> Acetoacetyl-[acp] + CO2 + Acyl-carrier protein (R04355, EC 2.3.1.179). Catalysed by 3-oxoacyl-[acyl-carrier-protein] synthase II: fabF (O9K67_20135).
(2) Acetoacetyl-[acp] => (3R)-3-Hydroxybutanoyl-[acyl-carrier protein]. (3R)-3-Hydroxybutanoyl-[acyl-carrier protein] + NADP+ <=> Acetoacetyl-[acp] + NADPH + H+ (R04533, EC 1.1.1.100). Catalysed by 3-oxoacyl-[acyl-carrier protein] reductase: O9K67_01580, O9K67_09735.
(3) (3R)-3-Hydroxybutanoyl-[acyl-carrier protein] => But-2-enoyl-[acyl-carrier protein]. (3R)-3-Hydroxybutanoyl-[acyl-carrier protein] <=> But-2-enoyl-[acyl-carrier protein] + H2O (R04428, EC 4.2.1.59). Catalysed by 3-hydroxyacyl-[acyl-carrier protein] dehydratase / trans-2-decenoyl-[acyl-carrier protein] isomerase: fabA (O9K67_15940); 3-hydroxyacyl-[acyl-carrier-protein] dehydratase: fabZ (O9K67_20275).
(4) But-2-enoyl-[acyl-carrier protein] => Butyryl-[acp]. Butyryl-[acp] + NAD+ <=> But-2-enoyl-[acyl-carrier protein] + NADH + H+ (R04429, EC 1.3.1.9). Catalysed by enoyl-[acyl-carrier protein] reductase I: fabI (O9K67_11715). Alternatively: Butyryl-[acp] + NADP+ <=> But-2-enoyl-[acyl-carrier protein] + NADPH + H+ (R04430, EC 1.3.1.10). Catalysed by enoyl-[acyl-carrier protein] reductase I: fabI.
(5) Butyryl-[acp] + Malonyl-[acyl-carrier protein] => 3-Oxohexanoyl-[acp]. Butyryl-[acp] + Malonyl-[acyl-carrier protein] <=> 3-Oxohexanoyl-[acp] + CO2 + Acyl-carrier protein (R04952, EC 2.3.1.179). Catalysed by 3-oxoacyl-[acyl-carrier-protein] synthase II: fabF.
(6) 3-Oxohexanoyl-[acp] => (3R)-3-Hydroxyhexanoyl-[acyl-carrier protein]. (3R)-3-Hydroxyhexanoyl-[acyl-carrier protein] + NADP+ <=> 3-Oxohexanoyl-[acp] + NADPH + H+ (R04953, EC 1.1.1.100). Catalysed by 3-oxoacyl-[acyl-carrier protein] reductase: O9K67_01580, O9K67_09735.
(7) (3R)-3-Hydroxyhexanoyl-[acyl-carrier protein] => trans-Hex-2-enoyl-[acp]. (3R)-3-Hydroxyhexanoyl-[acyl-carrier protein] <=> trans-Hex-2-enoyl-[acp] + H2O (R04954, EC 4.2.1.59). Catalysed by 3-hydroxyacyl-[acyl-carrier protein] dehydratase / trans-2-decenoyl-[acyl-carrier protein] isomerase: fabA; 3-hydroxyacyl-[acyl-carrier-protein] dehydratase: fabZ.
(8) trans-Hex-2-enoyl-[acp] => Hexanoyl-[acp]. Hexanoyl-[acp] + NAD+ <=> trans-Hex-2-enoyl-[acp] + NADH + H+ (R04955, EC 1.3.1.9). Catalysed by enoyl-[acyl-carrier protein] reductase I: fabI. Alternatively: Hexanoyl-[acp] + NADP+ <=> trans-Hex-2-enoyl-[acp] + NADPH + H+ (R04956, EC 1.3.1.10). Catalysed by enoyl-[acyl-carrier protein] reductase I: fabI.
(9) Hexanoyl-[acp] + Malonyl-[acyl-carrier protein] => 3-Oxooctanoyl-[acp]. Hexanoyl-[acp] + Malonyl-[acyl-carrier protein] <=> 3-Oxooctanoyl-[acp] + CO2 + Acyl-carrier protein (R04957, EC 2.3.1.179). Catalysed by 3-oxoacyl-[acyl-carrier-protein] synthase II: fabF.
(10) 3-Oxooctanoyl-[acp] => (3R)-3-Hydroxyoctanoyl-[acyl-carrier protein]. (3R)-3-Hydroxyoctanoyl-[acyl-carrier protein] + NADP+ <=> 3-Oxooctanoyl-[acp] + NADPH + H+ (R04536, EC 1.1.1.100). Catalysed by 3-oxoacyl-[acyl-carrier protein] reductase: O9K67_01580, O9K67_09735.
(11) (3R)-3-Hydroxyoctanoyl-[acyl-carrier protein] => trans-Oct-2-enoyl-[acp]. (3R)-3-Hydroxyoctanoyl-[acyl-carrier protein] <=> trans-Oct-2-enoyl-[acp] + H2O (R04537, EC 4.2.1.59). Catalysed by 3-hydroxyacyl-[acyl-carrier protein] dehydratase / trans-2-decenoyl-[acyl-carrier protein] isomerase: fabA; 3-hydroxyacyl-[acyl-carrier-protein] dehydratase: fabZ.
(12) trans-Oct-2-enoyl-[acp] => Octanoyl-[acp]. Octanoyl-[acp] + NAD+ <=> trans-Oct-2-enoyl-[acp] + NADH + H+ (R04958, EC 1.3.1.9). Catalysed by enoyl-[acyl-carrier protein] reductase I: fabI. Alternatively: Octanoyl-[acp] + NADP+ <=> trans-Oct-2-enoyl-[acp] + NADPH + H+ (R04959, EC 1.3.1.10). Catalysed by enoyl-[acyl-carrier protein] reductase I: fabI.
(13) Octanoyl-[acp] + Malonyl-[acyl-carrier protein] => 3-Oxodecanoyl-[acp]. Octanoyl-[acp] + Malonyl-[acyl-carrier protein] <=> 3-Oxodecanoyl-[acp] + CO2 + Acyl-carrier protein (R04960, EC 2.3.1.179). Catalysed by 3-oxoacyl-[acyl-carrier-protein] synthase II: fabF.
(14) 3-Oxodecanoyl-[acp] => (3R)-3-Hydroxydecanoyl-[acyl-carrier protein]. (3R)-3-Hydroxydecanoyl-[acyl-carrier protein] + NADP+ <=> 3-Oxodecanoyl-[acp] + NADPH (R04534, EC 1.1.1.100). Catalysed by 3-oxoacyl-[acyl-carrier protein] reductase: O9K67_01580, O9K67_09735.
(15) (3R)-3-Hydroxydecanoyl-[acyl-carrier protein] => trans-Dec-2-enoyl-[acp]. (3R)-3-Hydroxydecanoyl-[acyl-carrier protein] <=> trans-Dec-2-enoyl-[acp] + H2O (R04535, EC 4.2.1.59). Catalysed by 3-hydroxyacyl-[acyl-carrier protein] dehydratase / trans-2-decenoyl-[acyl-carrier protein] isomerase: fabA; 3-hydroxyacyl-[acyl-carrier-protein] dehydratase: fabZ.
(16) trans-Dec-2-enoyl-[acp] => Decanoyl-[acp]. Decanoyl-[acp] + NAD+ <=> trans-Dec-2-enoyl-[acp] + NADH + H+ (R04961, EC 1.3.1.9). Catalysed by enoyl-[acyl-carrier protein] reductase I: fabI. Alternatively: Decanoyl-[acp] + NADP+ <=> trans-Dec-2-enoyl-[acp] + NADPH + H+ (R04962, EC 1.3.1.10). Catalysed by enoyl-[acyl-carrier protein] reductase I: fabI.
(17) Decanoyl-[acp] + Malonyl-[acyl-carrier protein] => 3-Oxododecanoyl-[acp]. Decanoyl-[acp] + Malonyl-[acyl-carrier protein] <=> 3-Oxododecanoyl-[acp] + CO2 + Acyl-carrier protein (R04963, EC 2.3.1.179). Catalysed by 3-oxoacyl-[acyl-carrier-protein] synthase II: fabF.
(18) 3-Oxododecanoyl-[acp] => (3R)-3-Hydroxydodecanoyl-[acyl-carrier protein]. (3R)-3-Hydroxydodecanoyl-[acyl-carrier protein] + NADP+ <=> 3-Oxododecanoyl-[acp] + NADPH + H+ (R04964, EC 1.1.1.100). Catalysed by 3-oxoacyl-[acyl-carrier protein] reductase: O9K67_01580, O9K67_09735.
(19) (3R)-3-Hydroxydodecanoyl-[acyl-carrier protein] => trans-Dodec-2-enoyl-[acp]. (3R)-3-Hydroxydodecanoyl-[acyl-carrier protein] <=> trans-Dodec-2-enoyl-[acp] + H2O (R04965, EC 4.2.1.59). Catalysed by 3-hydroxyacyl-[acyl-carrier protein] dehydratase / trans-2-decenoyl-[acyl-carrier protein] isomerase: fabA; 3-hydroxyacyl-[acyl-carrier-protein] dehydratase: fabZ.
(20) trans-Dodec-2-enoyl-[acp] => Dodecanoyl-[acyl-carrier protein]. Dodecanoyl-[acyl-carrier protein] + NAD+ <=> trans-Dodec-2-enoyl-[acp] + NADH + H+ (R04724, EC 1.3.1.9). Catalysed by enoyl-[acyl-carrier protein] reductase I: fabI. Alternatively: Dodecanoyl-[acyl-carrier protein] + NADP+ <=> trans-Dodec-2-enoyl-[acp] + NADPH + H+ (R04725, EC 1.3.1.10). Catalysed by enoyl-[acyl-carrier protein] reductase I: fabI.
(21) Dodecanoyl-[acyl-carrier protein] + Malonyl-[acyl-carrier protein] => 3-Oxotetradecanoyl-[acp]. Dodecanoyl-[acyl-carrier protein] + Malonyl-[acyl-carrier protein] <=> 3-Oxotetradecanoyl-[acp] + CO2 + Acyl-carrier protein (R04726, EC 2.3.1.179). Catalysed by 3-oxoacyl-[acyl-carrier-protein] synthase II: fabF.
(22) 3-Oxotetradecanoyl-[acp] => (3R)-3-Hydroxytetradecanoyl-[acyl-carrier protein]. (3R)-3-Hydroxytetradecanoyl-[acyl-carrier protein] + NADP+ <=> 3-Oxotetradecanoyl-[acp] + NADPH + H+ (R04566, EC 1.1.1.100). Catalysed by 3-oxoacyl-[acyl-carrier protein] reductase: O9K67_01580, O9K67_09735.
(23) (3R)-3-Hydroxytetradecanoyl-[acyl-carrier protein] => trans-Tetradec-2-enoyl-[acp]. (3R)-3-Hydroxytetradecanoyl-[acyl-carrier protein] <=> trans-Tetradec-2-enoyl-[acp] + H2O (R04568, EC 4.2.1.59). Catalysed by 3-hydroxyacyl-[acyl-carrier protein] dehydratase / trans-2-decenoyl-[acyl-carrier protein] isomerase: fabA; 3-hydroxyacyl-[acyl-carrier-protein] dehydratase: fabZ.
(24) trans-Tetradec-2-enoyl-[acp] => Tetradecanoyl-[acp]. Tetradecanoyl-[acp] + NAD+ <=> trans-Tetradec-2-enoyl-[acp] + NADH + H+ (R04966, EC 1.3.1.9). Catalysed by enoyl-[acyl-carrier protein] reductase I: fabI. Alternatively: Tetradecanoyl-[acp] + NADP+ <=> trans-Tetradec-2-enoyl-[acp] + NADPH + H+ (R04967, EC 1.3.1.10). Catalysed by enoyl-[acyl-carrier protein] reductase I: fabI.
(25) Tetradecanoyl-[acp] + Malonyl-[acyl-carrier protein] => 3-Oxohexadecanoyl-[acp]. Tetradecanoyl-[acp] + Malonyl-[acyl-carrier protein] <=> 3-Oxohexadecanoyl-[acp] + CO2 + Acyl-carrier protein (R04968, EC 2.3.1.179). Catalysed by 3-oxoacyl-[acyl-carrier-protein] synthase II: fabF.
(26) 3-Oxohexadecanoyl-[acp] => (3R)-3-Hydroxypalmitoyl-[acyl-carrier protein]. (3R)-3-Hydroxypalmitoyl-[acyl-carrier protein] + NADP+ <=> 3-Oxohexadecanoyl-[acp] + NADPH + H+ (R04543, EC 1.1.1.100). Catalysed by 3-oxoacyl-[acyl-carrier protein] reductase: O9K67_01580, O9K67_09735.
(27) (3R)-3-Hydroxypalmitoyl-[acyl-carrier protein] => trans-Hexadec-2-enoyl-[acp]. (3R)-3-Hydroxypalmitoyl-[acyl-carrier protein] <=> trans-Hexadec-2-enoyl-[acp] + H2O (R04544, EC 4.2.1.59). Catalysed by 3-hydroxyacyl-[acyl-carrier protein] dehydratase / trans-2-decenoyl-[acyl-carrier protein] isomerase: fabA; 3-hydroxyacyl-[acyl-carrier-protein] dehydratase: fabZ.
(28) trans-Hexadec-2-enoyl-[acp] => Hexadecanoyl-[acp]. Hexadecanoyl-[acp] + NAD+ <=> trans-Hexadec-2-enoyl-[acp] + NADH + H+ (R04969, EC 1.3.1.9). Catalysed by enoyl-[acyl-carrier protein] reductase I: fabI. Alternatively: Hexadecanoyl-[acp] + NADP+ <=> trans-Hexadec-2-enoyl-[acp] + NADPH + H+ (R04970, EC 1.3.1.10). Catalysed by enoyl-[acyl-carrier protein] reductase I: fabI.

Reaction sequence 2 (genes listed for only part of it):
(1) Palmitoyl-CoA => trans-Hexadec-2-enoyl-CoA. Palmitoyl-CoA + FAD <=> trans-Hexadec-2-enoyl-CoA + FADH2 (R01279, EC 1.3.99.-). Catalysed by acyl-CoA dehydrogenase: fadE (O9K67_19830).
(2) trans-Hexadec-2-enoyl-CoA <=> (S)-3-Hydroxyhexadecanoyl-CoA. (S)-3-Hydroxyhexadecanoyl-CoA <=> trans-Hexadec-2-enoyl-CoA + H2O (R04738, EC 4.2.1.17). Catalysed by 3-hydroxyacyl-CoA dehydrogenase / enoyl-CoA hydratase / 3-hydroxybutyryl-CoA epimerase: fadJ (O9K67_07500); 3-hydroxyacyl-CoA dehydrogenase / enoyl-CoA hydratase / 3-hydroxybutyryl-CoA epimerase / enoyl-CoA isomerase: fadB (O9K67_23445).
(3) (S)-3-Hydroxyhexadecanoyl-CoA <=> 3-Oxopalmitoyl-CoA. (S)-3-Hydroxyhexadecanoyl-CoA + NAD+ <=> 3-Oxopalmitoyl-CoA + NADH + H+ (R04737, EC 1.1.1.35). Catalysed by 3-hydroxyacyl-CoA dehydrogenase / enoyl-CoA hydratase / 3-hydroxybutyryl-CoA epimerase: fadJ; 3-hydroxyacyl-CoA dehydrogenase / enoyl-CoA hydratase / 3-hydroxybutyryl-CoA epimerase / enoyl-CoA isomerase: fadB.
(4) 3-Oxopalmitoyl-CoA <=> Tetradecanoyl-CoA + Acetyl-CoA. Tetradecanoyl-CoA + Acetyl-CoA <=> CoA + 3-Oxopalmitoyl-CoA (R03991, EC 2.3.1.16). Catalysed by acetyl-CoA acyltransferase: fadI (O9K67_07495), fadA (O9K67_23450).
(5) Tetradecanoyl-CoA => trans-Tetradec-2-enoyl-CoA. Tetradecanoyl-CoA + FAD <=> trans-Tetradec-2-enoyl-CoA + FADH2 (R03990, EC 1.3.99.-). Catalysed by acyl-CoA dehydrogenase: fadE.
(6) trans-Tetradec-2-enoyl-CoA <=> (S)-3-Hydroxytetradecanoyl-CoA. (S)-3-Hydroxytetradecanoyl-CoA <=> trans-Tetradec-2-enoyl-CoA + H2O (R04740, EC 4.2.1.17). Catalysed by 3-hydroxyacyl-CoA dehydrogenase / enoyl-CoA hydratase / 3-hydroxybutyryl-CoA epimerase: fadJ; 3-hydroxyacyl-CoA dehydrogenase / enoyl-CoA hydratase / 3-hydroxybutyryl-CoA epimerase / enoyl-CoA isomerase: fadB.
(7) (S)-3-Hydroxytetradecanoyl-CoA <=> 3-Oxotetradecanoyl-CoA. (S)-3-Hydroxytetradecanoyl-CoA + NAD+ <=> 3-Oxotetradecanoyl-CoA + NADH (R04739, EC 1.1.1.35). Catalysed by 3-hydroxyacyl-CoA dehydrogenase / enoyl-CoA hydratase / 3-hydroxybutyryl-CoA epimerase: fadJ; 3-hydroxyacyl-CoA dehydrogenase / enoyl-CoA hydratase / 3-hydroxybutyryl-CoA epimerase / enoyl-CoA isomerase: fadB.
(8) 3-Oxotetradecanoyl-CoA <=> Lauroyl-CoA + Acetyl-CoA. Lauroyl-CoA + Acetyl-CoA <=> CoA + 3-Oxotetradecanoyl-CoA (R03858, EC 2.3.1.16). Catalysed by acetyl-CoA acyltransferase: fadI, fadA.
(9) Lauroyl-CoA => 2-trans-Dodecenoyl-CoA. Lauroyl-CoA + FAD <=> 2-trans-Dodecenoyl-CoA + FADH2 (R03857, EC 1.3.99.-). Catalysed by acyl-CoA dehydrogenase: fadE.
(10) 2-trans-Dodecenoyl-CoA <=> (S)-3-Hydroxydodecanoyl-CoA. (S)-3-Hydroxydodecanoyl-CoA <=> 2-trans-Dodecenoyl-CoA + H2O (R04170, EC 4.2.1.17). Catalysed by 3-hydroxyacyl-CoA dehydrogenase / enoyl-CoA hydratase / 3-hydroxybutyryl-CoA epimerase: fadJ; 3-hydroxyacyl-CoA dehydrogenase / enoyl-CoA hydratase / 3-hydroxybutyryl-CoA epimerase / enoyl-CoA isomerase: fadB.
(11) (S)-3-Hydroxydodecanoyl-CoA <=> 3-Oxododecanoyl-CoA. (S)-3-Hydroxydodecanoyl-CoA + NAD+ <=> 3-Oxododecanoyl-CoA + NADH + H+ (R04741, EC 1.1.1.35). Catalysed by 3-hydroxyacyl-CoA dehydrogenase / enoyl-CoA hydratase / 3-hydroxybutyryl-CoA epimerase: fadJ; 3-hydroxyacyl-CoA dehydrogenase / enoyl-CoA hydratase / 3-hydroxybutyryl-CoA epimerase / enoyl-CoA isomerase: fadB.
(12) 3-Oxododecanoyl-CoA <=> Decanoyl-CoA + Acetyl-CoA. Decanoyl-CoA + Acetyl-CoA <=> CoA + 3-Oxododecanoyl-CoA (R04742, EC 2.3.1.16). Catalysed by acetyl-CoA acyltransferase: fadI, fadA.
(13) Decanoyl-CoA => trans-Dec-2-enoyl-CoA. Decanoyl-CoA + FAD <=> trans-Dec-2-enoyl-CoA + FADH2 (R04754, EC 1.3.99.-). Catalysed by acyl-CoA dehydrogenase: fadE.
(14) trans-Dec-2-enoyl-CoA <=> (S)-Hydroxydecanoyl-CoA. (S)-Hydroxydecanoyl-CoA <=> trans-Dec-2-enoyl-CoA + H2O (R04744, EC 4.2.1.17). Catalysed by 3-hydroxyacyl-CoA dehydrogenase / enoyl-CoA hydratase / 3-hydroxybutyryl-CoA epimerase: fadJ; 3-hydroxyacyl-CoA dehydrogenase / enoyl-CoA hydratase / 3-hydroxybutyryl-CoA epimerase / enoyl-CoA isomerase: fadB.
(15) (S)-Hydroxydecanoyl-CoA <=> 3-Oxodecanoyl-CoA. Reaction R04743.
(16) 3-Oxodecanoyl-CoA <=> Octanoyl-CoA + Acetyl-CoA. Octanoyl-CoA + Acetyl-CoA <=> CoA + 3-Oxodecanoyl-CoA (R03778, EC 2.3.1.16). Catalysed by acetyl-CoA acyltransferase: fadI, fadA.
(17) Octanoyl-CoA => trans-Oct-2-enoyl-CoA. Octanoyl-CoA + FAD <=> trans-Oct-2-enoyl-CoA + FADH2 (R03777, EC 1.3.99.-). Catalysed by acyl-CoA dehydrogenase: fadE.
(18) trans-Oct-2-enoyl-CoA <=> (S)-3-Hydroxyoctanoyl-CoA. (S)-3-Hydroxyoctanoyl-CoA <=> trans-Oct-2-enoyl-CoA + H2O (R04746, EC 4.2.1.17). Catalysed by 3-hydroxyacyl-CoA dehydrogenase / enoyl-CoA hydratase / 3-hydroxybutyryl-CoA epimerase: fadJ; 3-hydroxyacyl-CoA dehydrogenase / enoyl-CoA hydratase / 3-hydroxybutyryl-CoA epimerase / enoyl-CoA isomerase: fadB.
(19) (S)-3-Hydroxyoctanoyl-CoA <=> 3-Oxooctanoyl-CoA. (S)-3-Hydroxyoctanoyl-CoA + NAD+ <=> 3-Oxooctanoyl-CoA + NADH + H+ (R04745, EC 1.1.1.35). Catalysed by 3-hydroxyacyl-CoA dehydrogenase / enoyl-CoA hydratase / 3-hydroxybutyryl-CoA epimerase: fadJ; 3-hydroxyacyl-CoA dehydrogenase / enoyl-CoA hydratase / 3-hydroxybutyryl-CoA epimerase / enoyl-CoA isomerase: fadB.
(20) 3-Oxooctanoyl-CoA <=> Hexanoyl-CoA + Acetyl-CoA. Hexanoyl-CoA + Acetyl-CoA <=> CoA + 3-Oxooctanoyl-CoA (R04747, EC 2.3.1.16). Catalysed by acetyl-CoA acyltransferase: fadI, fadA.
(21) Hexanoyl-CoA => trans-Hex-2-enoyl-CoA. Hexanoyl-CoA + FAD <=> trans-Hex-2-enoyl-CoA + FADH2 (R04751, EC 1.3.99.-). Catalysed by acyl-CoA dehydrogenase: fadE.
(22) trans-Hex-2-enoyl-CoA <=> (S)-Hydroxyhexanoyl-CoA. (S)-Hydroxyhexanoyl-CoA <=> trans-Hex-2-enoyl-CoA + H2O (R04749, EC 4.2.1.17). Catalysed by 3-hydroxyacyl-CoA dehydrogenase / enoyl-CoA hydratase / 3-hydroxybutyryl-CoA epimerase: fadJ; 3-hydroxyacyl-CoA dehydrogenase / enoyl-CoA hydratase / 3-hydroxybutyryl-CoA epimerase / enoyl-CoA isomerase: fadB.
(23) (S)-Hydroxyhexanoyl-CoA <=> 3-Oxohexanoyl-CoA. (S)-Hydroxyhexanoyl-CoA + NAD+ <=> 3-Oxohexanoyl-CoA + NADH + H+ (R04748, EC 1.1.1.35). Catalysed by 3-hydroxyacyl-CoA dehydrogenase / enoyl-CoA hydratase / 3-hydroxybutyryl-CoA epimerase: fadJ; 3-hydroxyacyl-CoA dehydrogenase / enoyl-CoA hydratase / 3-hydroxybutyryl-CoA epimerase / enoyl-CoA isomerase: fadB.
(24) 3-Oxohexanoyl-CoA <=> Butanoyl-CoA + Acetyl-CoA. Acetyl-CoA + Butanoyl-CoA <=> CoA + 3-Oxohexanoyl-CoA (R01177, EC 2.3.1.16, 2.3.1.9). Catalysed by acetyl-CoA C-acetyltransferase: O9K67_04460, O9K67_18675; acetyl-CoA acyltransferase: fadI, fadA.
(25) Butanoyl-CoA <=> Crotonoyl-CoA. Butanoyl-CoA + FAD <=> FADH2 + Crotonoyl-CoA (R01175, EC 1.3.99.-). Catalysed by acyl-CoA dehydrogenase: fadE.
(26) Crotonoyl-CoA <=> (S)-3-Hydroxybutanoyl-CoA. (S)-3-Hydroxybutanoyl-CoA <=> Crotonoyl-CoA + H2O (R03026, EC 4.2.1.17). Catalysed by 3-hydroxyacyl-CoA dehydrogenase / enoyl-CoA hydratase / 3-hydroxybutyryl-CoA epimerase: fadJ; 3-hydroxyacyl-CoA dehydrogenase / enoyl-CoA hydratase / 3-hydroxybutyryl-CoA epimerase / enoyl-CoA isomerase: fadB.
(27) (S)-3-Hydroxybutanoyl-CoA <=> Acetoacetyl-CoA. (S)-3-Hydroxybutanoyl-CoA + NAD+ <=> Acetoacetyl-CoA + NADH + H+ (R01975, EC 1.1.1.35). Catalysed by 3-hydroxyacyl-CoA dehydrogenase / enoyl-CoA hydratase / 3-hydroxybutyryl-CoA epimerase: fadJ; 3-hydroxyacyl-CoA dehydrogenase / enoyl-CoA hydratase / 3-hydroxybutyryl-CoA epimerase / enoyl-CoA isomerase: fadB.
(28) Acetoacetyl-CoA <=> Acetyl-CoA. 2 Acetyl-CoA <=> CoA + Acetoacetyl-CoA (R00238, EC 2.3.1.16, 2.3.1.9). Catalysed by acetyl-CoA C-acetyltransferase: O9K67_04460, O9K67_18675; acetyl-CoA acyltransferase: fadI, fadA.

Further reactions:
  Acetyl-CoA => Malonyl-CoA. ATP + Acetyl-CoA + HCO3- <=> ADP + Orthophosphate + Malonyl-CoA (R00742, EC 6.4.1.2). Catalysed by acetyl-CoA carboxylase carboxyl transferase subunit alpha: accA (O9K67_20250); acetyl-CoA carboxylase carboxyl transferase subunit beta: accD (O9K67_07595).
  Malonyl-CoA => Malonyl-[acyl-carrier protein]. Malonyl-CoA + Acyl-carrier protein <=> CoA + Malonyl-[acyl-carrier protein] (R01626, EC 2.3.1.39). Catalysed by [acyl-carrier-protein] S-malonyltransferase: fabD (O9K67_15085).
  Hexadecanoic acid => Palmitoyl-CoA. ATP + Hexadecanoic acid + CoA <=> AMP + Palmitoyl-CoA + Diphosphate (R01280, EC 6.2.1.3). Catalysed by long-chain-fatty-acid---CoA ligase: fadD (O9K67_10615).
  Hexadecanoyl-[acp] => 3-Oxostearoyl-[acp]. Hexadecanoyl-[acp] + Malonyl-[acyl-carrier protein] <=> 3-Oxostearoyl-[acp] + Acyl-carrier protein + CO2 (R07762, EC 2.3.1.179). Catalysed by 3-oxoacyl-[acyl-carrier-protein] synthase II: fabF.
  3-Oxostearoyl-[acp] => (3R)-3-Hydroxyoctadecanoyl-[acyl-carrier protein]. 3-Oxostearoyl-[acp] + NADPH + H+ <=> (3R)-3-Hydroxyoctadecanoyl-[acyl-carrier protein] + NADP+ (R07763, EC 1.1.1.100). Catalysed by 3-oxoacyl-[acyl-carrier protein] reductase: O9K67_01580, O9K67_09735.
  (3R)-3-Hydroxyoctadecanoyl-[acyl-carrier protein] => (2E)-Octadecenoyl-[acp]. (3R)-3-Hydroxyoctadecanoyl-[acyl-carrier protein] <=> (2E)-Octadecenoyl-[acp] + H2O (R07764, EC 2.3.1.-, 4.2.1.-). Catalysed by 3-hydroxyacyl-[acyl-carrier-protein] dehydratase: fabZ.
  (2E)-Octadecenoyl-[acp] => Octadecanoyl-[acyl-carrier protein]. (2E)-Octadecenoyl-[acp] + NADH + H+ <=> Octadecanoyl-[acyl-carrier protein] + NAD+ (R07765, EC 1.3.1.9). Catalysed by enoyl-[acyl-carrier protein] reductase I: fabI.

This pathway is Fatty acid metabolism - Kosakonia oryzendophytica.
KEGG pathway koo01212
Class: Pathway map

Modules complete in this genome:
  beta-Oxidation, acyl-CoA synthesis (M00086)
  Fatty acid biosynthesis, elongation (M00083)
  beta-Oxidation (M00087)
